A KEGG organism pathway
Organism: Salmonella enterica subsp. enterica serovar Typhimurium LT2 (Prokaryotes > Bacteria > Enterobacteria > Salmonella)
The steps and any description are KEGG's general ones. This genome's genes are matched to them by orthology.

[Reactions]
- 5-Fluoromuconolactone => 2-Maleylacetate. 5-Fluoromuconolactone + H2O <=> 2-Maleylacetate + Hydrofluoric acid (R08120, EC 3.1.1.45). Catalysed by carboxymethylenebutenolidase: dlhH (STM3967).
- 4-Fluoromuconolactone => 2-Maleylacetate. 4-Fluoromuconolactone + H2O <=> 2-Maleylacetate + Hydrofluoric acid (R08121, EC 3.1.1.45). Catalysed by carboxymethylenebutenolidase: dlhH.

[Compounds on the reference map, across all species]
Catechol; 2-Maleylacetate; 2-Chlorobenzoate; 2-Fluorobenzoate; 3-Fluorobenzoate; 4-Chlorobenzoate; 4-Fluorobenzoate; 4-Fluorobenzoyl-CoA; 4-Hydroxybenzoyl-CoA; 3,5-Dibromo-4-hydroxybenzoate; Bromoxynil; 4-Chlorobenzoyl-CoA; 2,4-Dichlorobenzoate; 2,4-Dichlorobenzoyl-CoA; Fluorobenzene; 3,5-Dibromo-4-hydroxybenzamide; 2,6-Dibromophenol; 2,6-Dibromohydroquinone; 2-Bromomaleylacetate; 3-Fluorocatechol; 4-Fluorocatechol; 3-Fluoro-cis,cis-muconate; 2-Fluoro-cis,cis-muconate; 4-Fluoromuconolactone; 5-Fluoromuconolactone; 3-Fluorocyclohexadiene-cis,cis-1,2-diol-1-carboxylate; 5-Fluorocyclohexadiene-cis,cis-1,2-diol-1-carboxylate; 4-Fluorocyclohexadiene-cis,cis-1,2-diol-1-carboxylate; 6-Fluorocyclohexadiene-cis,cis-1,2-diol-1-carboxylate; 2-Fluorocyclohexadiene-cis,cis-1,2-diol-1-carboxylate; 4-Fluorocyclohexadiene-cis,cis-1,2-diol; 1-Fluorocyclohexadiene-cis,cis-1,2-diol

This pathway is Fluorobenzoate degradation - Salmonella enterica subsp. enterica serovar Typhimurium LT2.
KEGG pathway stm00364
Class: Metabolism > Xenobiotics biodegradation and metabolism

[Related pathways]
- Benzoate degradation
